Pentose phosphate pathway in Gardnerella vaginalis
Subsystem of 2702.502 (emmamglass/bacterialvaginosis_interactions), a genome-scale metabolic model of Gardnerella vaginalis. It holds 7 reactions and 7 genes.
The model file names no subsystems; reactions are grouped by the subsystem or pathway that their identifiers have in BiGG, VMH, KEGG or MetaCyc, so a group may be only a fragment of its pathway.
Identifiers like phau:PH4a_17015 are KEGG genes, often of other species, which seem to stand in for this genome's matching genes.

1. Ribokinase (rxn33469_c), EC 2.7.1.15
   ATP + D-Ribose ⇌ ribose-5-phosphate + ADP + H+  (cytosol)
   Genes: phau:PH4a_17015 or svi:Svir_18020

2. 5-phosphoribose isomerase (rxn38284_c), EC 5.3.1.6
   ribose-5-phosphate ⇌ D-Ribulose5-phosphate  (cytosol)
   Genes: gva:HMPREF0424_0296

3. Erythrose-4-Phosphate Epimerase (rxn28146_c), EC 5.1.3.1
   D-Ribulose5-phosphate ⇌ D-Xylulose5-phosphate  (cytosol)
   Genes: gva:HMPREF0424_0803

4. Sedoheptulose-7-Phosphate:D-Glyceraldehyde-3-Phosphate Glycolaldehyde Transferase (rxn01200_c), EC 2.2.1.1
   Sedoheptulose7-phosphate + Glyceraldehyde3-phosphate ⇌ ribose-5-phosphate + D-Xylulose5-phosphate  (cytosol)

5. 5-phosphoribose pyrophosphorylase (rxn38273_c), EC 2.7.6.1
   ATP + ribose-5-phosphate ⇌ AMP + H+ + PRPP  (cytosol)
   Genes: gva:HMPREF0424_1015

6. Deoxyribokinase (rxn01987_c), EC 2.7.1.15
   deoxyribose-5-phosphate + ADP + H+ ⇌ Thyminose + ATP  (cytosol)
   Genes: phau:PH4a_17015 or svi:Svir_18020

7. Phosphoglucomutase (rxn34262_c), EC 5.4.2.2, 5.4.2.7
   Ribose 1-phosphate ⇌ alpha-D-Ribose 5-phosphate  (cytosol)
   Genes: gvg:HMPREF0421_20388 or scou:SCORR_v1c07590